One subsystem of Lactobacillus rhamnosus strain Lrh46 (Tjmoutinho/Lactobacillus), a genome-scale metabolic model of Lacticaseibacillus rhamnosus: 4 reactions and 3 genes.
The model file names no subsystems; reactions are grouped by the subsystem or pathway that their identifiers have in BiGG, VMH, KEGG or MetaCyc, so a group may be only a fragment of its pathway.

reaction | equation | compartment | EC | gene rule | PMID
rxn03366 | H2O + NADP + 5-(2'-Formylethyl)-4,6-dihydroxypicolinate <=> NADPH + 2 H+ + 5-(2'-Carboxyethyl)-4,6-dihydroxypicolinate | cytosol | 1.2.1.- | 47715_._281_._peg_._378 | -
rxn03365 | H2O + NAD + 5-(2'-Formylethyl)-4,6-dihydroxypicolinate <=> NADH + 2 H+ + 5-(2'-Carboxyethyl)-4,6-dihydroxypicolinate | cytosol | 1.2.1.- | 47715_._281_._peg_._378 | -
2-oxoadipate dehydrogenase complex | NAD + CoA + H+ + 2-Oxoadipate <=> NADH + CO2 + Glutaryl-CoA | cytosol | 1.2.4.2, 1.8.1.4, 2.3.1.61 | 47715_._281_._peg_._892 | -
Indole-3-acetamide amidohydrolase | H2O + Indole-3-acetamide => NH3 + Indoleacetate | cytosol | 3.5.1.4 | 47715_._281_._peg_._3129 | -

Genes: 47715_._281_._peg_._378, 47715_._281_._peg_._892, 47715_._281_._peg_._3129

Subsystem: Tryptophan metabolism